Nucleotide sugar metabolism in Staphylococcus epidermidis BCM HMP0060
Subsystem of AGORA2 Staphylococcus epidermidis BCM HMP0060, a genome-scale metabolic model of Staphylococcus epidermidis BCM HMP0060, version 2.01. It holds 4 reactions and 7 genes.

1. CDP-3,6-dideoxy-D-glucose 2-epimerase
   CDP-3,6-dideoxy-D-glucose <-> CDP-3,6-dideoxy-D-mannose  (cytosol)
   Genes: HMPREF0789_RS0112165 or wecB

2. ADP:glucose-1-phosphate adenylyltransferase
   ADP + D-Glucose 1-phosphate + H+ <-> ADP alpha-D-glucoside(2-) + phosphate  (cytosol)
   Genes: WP_002438012.1

3. ADP:D-ribose-5-phosphate adenylyltransferase
   ADP + H+ + alpha-D-Ribose 5-phosphate <-> ADPribose + phosphate  (cytosol)
   Genes: tagD or HMPREF0789_RS07230

4. ATP:D-ribose-5-phosphate 1-phosphotransferase
   ATP + alpha-D-Ribose 5-phosphate <-> ADP + H+ + D-Ribose 1,5-bisphosphate  (cytosol)
   Genes: WP_001829979.1 or HMPREF0789_RS00835